SsalmonicidaATCC50377 (maureencarey/paradigm): Nitrogen metabolism
Organism: an organism or community that the file does not name
4 reactions and 7 genes.
The model file names no subsystems; reactions are grouped by the subsystem or pathway that their identifiers have in BiGG, VMH, KEGG or MetaCyc, so a group may be only a fragment of its pathway.

1. Nitric oxide reductase (rubredoxin) (NORRDX)
   2 H+ + 2 Nitric oxide + 2 Rubredoxin reduced => H2O + Nitrous oxide + 2 Rubredoxin oxidized  (cytosol)
   Genes: SS50377_16583-t26_1-p1

2. Nitrous oxide reductase (nadh) (N2OR), EC 1.7.99.6
   H+ + Nitrous oxide + Nicotinamide adenine dinucleotide - reduced => H2O + Nitrogen + Nicotinamide adenine dinucleotide  (cytosol)
   Genes: SS50377_15959-t26_1-p1

3. Carbamate kinase (CBMKr), EC 2.7.2.2
   ATP + CO2 + Ammonium => ADP + Carbamoyl phosphate + 2 H+  (cytosol)
   Genes: SS50377_16467-t26_1-p1

4. NADH:flavorubredoxin oxidoreductase (NHFRBO), EC 1.7.1.14
   H+ + Nicotinamide adenine dinucleotide - reduced + 2 Nitric oxide => H2O + Nitrous oxide + Nicotinamide adenine dinucleotide  (cytosol)
   Genes: SS50377_10814-t26_1-p1 or SS50377_12137-t26_1-p1 or SS50377_15013-t26_1-p1 or SS50377_16583-t26_1-p1 or SS50377_17721-t26_1-p1

Genes: SS50377_15959-t26_1-p1, SS50377_16583-t26_1-p1, SS50377_16467-t26_1-p1, SS50377_10814-t26_1-p1, SS50377_12137-t26_1-p1, SS50377_15013-t26_1-p1, SS50377_17721-t26_1-p1